Organism: Rattus norvegicus
Category: Metabolic
Propagated by homology from PW024727

Description:
A triglyceride (TG, triacylglycerol, TAG, or triacylglyceride) is an ester derived from glycerol and three fatty acids. Triglycerides are the main constituents of body fat in humans and other animals, as well as vegetable fat. They are also present in the blood to enable the bidirectional transference of adipose fat and blood glucose from the liver, and are a major component of human skin oils. (Wikipedia) De novo biosynthesis of triglycerides is also known as the phosphatidic acid pathway, and it is mainly associated with the liver and adipose tissue. All membrane-localized enzymes are coloured dark green in the image. First, dihydroxyacetone phosphate (or glycerone phosphate) from glycolysis is used by the cytosolic enzyme glycerol-3-phosphate dehydrogenase [NAD(+)] to synthesize sn-glycerol 3-phosphate. Second, the mitochondrial outer membrane enzyme glycerol-3-phosphate acyltransferase esterifies an acyl-group to the sn-1 position of sn-glycerol 3-phosphate to form 1-acyl-sn-glycerol 3-phosphate (lysophosphatidic acid or LPA). The next three steps are localized to the endoplasmic reticulum membrane. The enzyme 1-acyl-sn-glycerol-3-phosphate acyltransferase converts LPA into phosphatidic acid (1,2-diacyl-sn-glycerol 3-phosphate) by esterifying an acyl-group to the sn-2 position of the glycerol backbone. Next, magnesium-dependent phosphatidate phosphatase catalyzes the conversion of phosphatidic acid into diacylglycerol. Last, the enzyme diacylglycerol O-acyltransferase synthesizes triacylglycerol from diacylglycerol and a fatty acyl-CoA.

Reactions among these elements:
1. Dihydroxyacetone phosphate + NADH => Glycerol 3-phosphate + NAD; enzyme: Glycerol-3-phosphate dehydrogenase [NAD(+)], cytoplasmic
2. Nervonoyl-CoA + Glycerol 3-phosphate => Coenzyme A + LysoPA(24:1(15Z)/0:0); enzyme: Glycerol-3-phosphate acyltransferase (Gpat2)
3. LysoPA(24:1(15Z)/0:0) + Docosanoyl-CoA => Coenzyme A + PA(24:1(15Z)/22:0); enzyme: 1-Acyl-sn-glycerol-3-phosphate acyltransferase
4. PA(24:1(15Z)/22:0) + Water => DG(24:1(15Z)/22:0/0:0) + Phosphate; enzyme: Phosphatidate phosphatase
5. DG(24:1(15Z)/22:0/0:0) + Eicosapentaenoyl-CoA => TG(24:1(15Z)/22:0/20:5(5Z,8Z,11Z,14Z,17Z)) + Coenzyme A; enzyme: Diacylglycerol O-acyltransferase

Proteins:
Glycerol-3-phosphate dehydrogenase [NAD(+)], cytoplasmic (Gpd1, Q5I0F4)

Metabolites:
Coenzyme A; DG(24:1(15Z)/22:0/0:0); Dihydroxyacetone phosphate; Docosanoyl-CoA; Eicosapentaenoyl-CoA; Glycerol 3-phosphate; Hydrogen Ion; LysoPA(24:1(15Z)/0:0); NAD; NADH; Nervonoyl-CoA; PA(24:1(15Z)/22:0); Phosphate; TG(24:1(15Z)/22:0/20:5(5Z,8Z,11Z,14Z,17Z)); Water

Pathway: De Novo Triacylglycerol Biosynthesis TG(24:1(15Z)/22:0/20:5(5Z,8Z,11Z,14Z,17Z)) (PW174316)